Transport, periplasmatic in Moraxella catarrhalis 46P47B1
Subsystem of AGORA2 Moraxella catarrhalis 46P47B1, a genome-scale metabolic model of Moraxella catarrhalis 46P47B1, version 2.01. It holds 183 reactions.
Reactions are grouped by the subsystem they have in other AGORA2 strains.

- meso-2,6-Diaminoheptanedioate [extracellular] <-> meso-2,6-Diaminoheptanedioate [periplasm]. meso-2,6-Diaminoheptanedioate diffusion extracellular to periplasm, no gene assigned.
- meso-2,6-Diaminoheptanedioate [periplasm] + ATP [cytoplasm] + H2O [cytoplasm] -> meso-2,6-Diaminoheptanedioate [cytoplasm] + ADP [cytoplasm] + H+ [cytoplasm] + phosphate [cytoplasm]. M-diaminopimelic acid ABC transport, periplasmatic, no gene assigned.
- 7-Aminoclonazepam [extracellular] <-> 7-Aminoclonazepam [periplasm]. 7-Aminoclonazepam diffusion extracellular to periplasm, no gene assigned.
- 7-Aminoclonazepam [periplasm] <-> 7-Aminoclonazepam [cytoplasm]. 7-Aminoclonazepam transport, reversible, hypothetical reaction, periplasmatic, no gene assigned.
- Acetate [extracellular] <-> Acetate [periplasm]. acetate diffusion extracellular to periplasm, no gene assigned.
- Acetate [periplasm] <-> Acetate [cytoplasm]. acetate transporter, periplasmatic, no gene assigned.
- 2-Oxoglutarate [extracellular] <-> 2-Oxoglutarate [periplasm]. 2-Oxoglutarate diffusion extracellular to periplasm, no gene assigned.
- 2-Oxoglutarate [periplasm] + H+ [periplasm] <-> 2-Oxoglutarate [cytoplasm] + H+ [cytoplasm]. 2-oxoglutarate reversible transport via symport, periplasmatic, no gene assigned.
- L-alanyl-L-aspartate [extracellular] <-> L-alanyl-L-aspartate [periplasm]. L-alanyl-L-aspartate diffusion extracellular to periplasm, no gene assigned.
- L-alanyl-L-aspartate [periplasm] + ATP [cytoplasm] + H2O [cytoplasm] -> ADP [cytoplasm] + L-alanyl-L-aspartate [cytoplasm] + H+ [cytoplasm] + phosphate [cytoplasm]. L-alanyl-L-aspartate transport via ABC system, periplasmatic, no gene assigned.
- L-alanyl-L-glutamine [extracellular] <-> L-alanyl-L-glutamine [periplasm]. L-alanyl-L-glutamine diffusion extracellular to periplasm, no gene assigned.
- L-alanyl-L-glutamine [periplasm] + ATP [cytoplasm] + H2O [cytoplasm] -> ADP [cytoplasm] + L-alanyl-L-glutamine [cytoplasm] + H+ [cytoplasm] + phosphate [cytoplasm]. L-alanyl-L-glutamine transport via ABC system, periplasmatic, no gene assigned.
- L-alanyl-L-glutamate [extracellular] <-> L-alanyl-L-glutamate [periplasm]. L-alanyl-L-glutamate diffusion extracellular to periplasm, no gene assigned.
- L-alanyl-L-glutamate [periplasm] + ATP [cytoplasm] + H2O [cytoplasm] -> ADP [cytoplasm] + L-alanyl-L-glutamate [cytoplasm] + H+ [cytoplasm] + phosphate [cytoplasm]. L-alanyl-L-glutamate transport via ABC system, periplasmatic, no gene assigned.
- L-alanylglycine [extracellular] <-> L-alanylglycine [periplasm]. L-alanylglycine diffusion extracellular to periplasm, no gene assigned.
- L-alanylglycine [periplasm] + ATP [cytoplasm] + H2O [cytoplasm] -> ADP [cytoplasm] + L-alanylglycine [cytoplasm] + H+ [cytoplasm] + phosphate [cytoplasm]. L-alanylglycine transport via ABC system, periplasmatic, no gene assigned.
- L-alanyl-L-histidine [extracellular] <-> L-alanyl-L-histidine [periplasm]. L-alanyl-L-histidine diffusion extracellular to periplasm, no gene assigned.
- L-alanyl-L-histidine [periplasm] + ATP [cytoplasm] + H2O [cytoplasm] -> ADP [cytoplasm] + L-alanyl-L-histidine [cytoplasm] + H+ [cytoplasm] + phosphate [cytoplasm]. L-alanyl-L-histidine transport via ABC system, periplasmatic, no gene assigned.
- L-alanyl-L-leucine [extracellular] <-> L-alanyl-L-leucine [periplasm]. L-alanyl-L-leucine diffusion extracellular to periplasm, no gene assigned.
- L-alanyl-L-leucine [periplasm] + ATP [cytoplasm] + H2O [cytoplasm] -> ADP [cytoplasm] + L-alanyl-L-leucine [cytoplasm] + H+ [cytoplasm] + phosphate [cytoplasm]. L-alanyl-L-leucine transport via ABC system, periplasmatic, no gene assigned.
- L-alanyl-L-threonine [extracellular] <-> L-alanyl-L-threonine [periplasm]. L-alanyl-L-threonine diffusion extracellular to periplasm, no gene assigned.
- L-alanyl-L-threonine [periplasm] + ATP [cytoplasm] + H2O [cytoplasm] -> ADP [cytoplasm] + L-alanyl-L-threonine [cytoplasm] + H+ [cytoplasm] + phosphate [cytoplasm]. L-alanyl-L-threonine transport via ABC system, periplasmatic, no gene assigned.
- L-alanine [extracellular] <-> L-alanine [periplasm]. L-alanine diffusion extracellular to periplasm, no gene assigned.
- L-alanine [periplasm] + Sodium [periplasm] <-> L-alanine [cytoplasm] + Sodium [cytoplasm]. Alanine-Sodium symporter, periplasmatic, no gene assigned.
- 7-Amino Nitrozepam [extracellular] <-> 7-Amino Nitrozepam [periplasm]. 7-Amino Nitrozepam diffusion extracellular to periplasm, no gene assigned.
- 7-Amino Nitrozepam [periplasm] <-> 7-Amino Nitrozepam [cytoplasm]. 7-Amino Nitrozepam transport, reversible, hypothetical reaction, periplasmatic, no gene assigned.
- L-arginine [extracellular] <-> L-arginine [periplasm]. L-arginine diffusion extracellular to periplasm, no gene assigned.
- L-arginine [periplasm] + H+ [periplasm] <-> L-arginine [cytoplasm] + H+ [cytoplasm]. L-arganine reversible transport via proton symport, periplasmatic, no gene assigned.
- Arsenobetaine [extracellular] <-> Arsenobetaine [periplasm]. Arsenobetaine diffusion extracellular to periplasm, no gene assigned.
- Arsenobetaine [periplasm] + H+ [periplasm] <-> Arsenobetaine [cytoplasm] + H+ [cytoplasm]. arsenobetaine transport in via proton symport, periplasmatic, no gene assigned.
- chenodeoxycholate [extracellular] <-> chenodeoxycholate [periplasm]. chenodeoxycholate diffusion extracellular to periplasm, no gene assigned.
- calcium(2+) [extracellular] <-> calcium(2+) [periplasm]. calcium(2+) diffusion extracellular to periplasm (EC 3.6.3.8), no gene assigned.
- calcium(2+) [periplasm] + H+ [cytoplasm] -> calcium(2+) [cytoplasm] + H+ [periplasm]. Calcium transport via proton antiport, irreversible, periplasmatic, no gene assigned.
- ATP [cytoplasm] + Cadmium [cytoplasm] + H2O [cytoplasm] -> ADP [cytoplasm] + Cadmium [periplasm] + H+ [cytoplasm] + phosphate [cytoplasm]. cadmium transport out via ABC system, periplasmatic, no gene assigned.
- Cadmium [extracellular] <-> Cadmium [periplasm]. Cadmium diffusion extracellular to periplasm, no gene assigned.
- L-cysteinylglycine [extracellular] <-> L-cysteinylglycine [periplasm]. L-cysteinylglycine diffusion extracellular to periplasm, no gene assigned.
- ATP [cytoplasm] + L-cysteinylglycine [periplasm] + H2O [cytoplasm] -> ADP [cytoplasm] + L-cysteinylglycine [cytoplasm] + H+ [cytoplasm] + phosphate [cytoplasm]. L-cysteinylglycine transport via ABC system, periplasmatic, no gene assigned.
- Chloramphenicol [extracellular] <-> Chloramphenicol [periplasm]. Chloramphenicol diffusion extracellular to periplasm, no gene assigned.
- Chloramphenicol [periplasm] <-> Chloramphenicol [cytoplasm]. Chloramphenicol transport, reversible, hypothetical reaction, periplasmatic, no gene assigned.
- Cholate [extracellular] <-> Cholate [periplasm]. Cholate diffusion extracellular to periplasm, no gene assigned.
- Chloride [extracellular] <-> Chloride [periplasm]. Chloride diffusion extracellular to periplasm, no gene assigned.
- Chloride [periplasm] <-> Chloride [cytoplasm]. Major Facilitator(MFS) TCDB:2.A.1.14.6, periplasmatic, no gene assigned.
- CO2 [extracellular] <-> CO2 [periplasm]. carbon dioxide diffusion extracellular to periplasm, no gene assigned.
- CO2 [periplasm] <-> CO2 [cytoplasm]. CO2 Transporter via Diffusion, periplasmatic, no gene assigned.
- Co2+ [extracellular] <-> Co2+ [periplasm]. Co2+ diffusion extracellular to periplasm, no gene assigned.
- Co2+ [cytoplasm] <-> Co2+ [periplasm]. cobalt transport in/out via permease (no H+), periplasmatic, no gene assigned.
- Cu2+ [extracellular] <-> Cu2+ [periplasm]. Cu2+ diffusion extracellular to periplasm, no gene assigned.
- ATP [cytoplasm] + Cu2+ [periplasm] + H2O [cytoplasm] -> ADP [cytoplasm] + Cu2+ [cytoplasm] + H+ [cytoplasm] + phosphate [cytoplasm]. Copper transport via ABC system, periplasmatic, no gene assigned.
- ATP [cytoplasm] + Cu2+ [cytoplasm] + H2O [cytoplasm] -> ADP [cytoplasm] + Cu2+ [periplasm] + H+ [cytoplasm] + phosphate [cytoplasm]. Copper export via ATPase, periplasmatic, no gene assigned.
- Clonazepam [extracellular] <-> Clonazepam [periplasm]. Clonazepam diffusion extracellular to periplasm, no gene assigned.
- Clonazepam [periplasm] <-> Clonazepam [cytoplasm]. Clonazepam transport, reversible, hypothetical reaction, periplasmatic, no gene assigned.
- deoxycholic acid [extracellular] <-> deoxycholic acid [periplasm]. deoxycholic acid diffusion extracellular to periplasm, no gene assigned.
- glycochenodeoxycholate [extracellular] <-> glycochenodeoxycholate [periplasm]. glycochenodeoxycholate diffusion extracellular to periplasm, no gene assigned.
- Fe2+ [extracellular] <-> Fe2+ [periplasm]. Fe2+ diffusion extracellular to periplasm, no gene assigned.
- ATP [cytoplasm] + Fe2+ [periplasm] + H2O [cytoplasm] -> ADP [cytoplasm] + Fe2+ [cytoplasm] + H+ [cytoplasm] + phosphate [cytoplasm]. iron (II) transport via ABC system, periplasmatic, no gene assigned.
- Fe3+ [extracellular] <-> Fe3+ [periplasm]. Fe3+ diffusion extracellular to periplasm, no gene assigned.
- ATP [cytoplasm] + Fe3+ [periplasm] + H2O [cytoplasm] -> ADP [cytoplasm] + Fe3+ [cytoplasm] + H+ [cytoplasm] + phosphate [cytoplasm]. iron (III) transport via ABC system, periplasmatic (EC 3.6.3.30), no gene assigned.
- Fe3+ [periplasm] -> Fe3+ [cytoplasm]. iron III transport, periplasmatic, no gene assigned.
- Folate [extracellular] <-> Folate [periplasm]. Folate diffusion extracellular to periplasm, no gene assigned.
- Folate [periplasm] + H+ [periplasm] <-> Folate [cytoplasm] + H+ [cytoplasm]. FOLt, periplasmatic, no gene assigned.
- glycocholate [extracellular] <-> glycocholate [periplasm]. Glycocholate diffusion extracellular to periplasm, no gene assigned.
- L-glutamate [extracellular] <-> L-glutamate [periplasm]. L-glutamate diffusion extracellular to periplasm, no gene assigned.
- L-glutamate [periplasm] + H+ [periplasm] <-> L-glutamate [cytoplasm] + H+ [cytoplasm]. L-glutamate transport via proton symport, reversible, periplasmatic, no gene assigned.
- L-glutamate [periplasm] + Sodium [periplasm] -> L-glutamate [cytoplasm] + Sodium [cytoplasm]. Major Facilitator (Mfs) Tcdb:2.A.18.6.3, periplasmatic, no gene assigned.
- Glycyl-L-asparagine [extracellular] <-> Glycyl-L-asparagine [periplasm]. Glycyl-L-asparagine diffusion extracellular to periplasm, no gene assigned.
- ATP [cytoplasm] + Glycyl-L-asparagine [periplasm] + H2O [cytoplasm] -> ADP [cytoplasm] + Glycyl-L-asparagine [cytoplasm] + H+ [cytoplasm] + phosphate [cytoplasm]. Glycyl-L-asparagine transport via ABC system, periplasmatic, no gene assigned.
- Glycyl-L-aspartate [extracellular] <-> Glycyl-L-aspartate [periplasm]. Glycyl-L-aspartate diffusion extracellular to periplasm, no gene assigned.
- ATP [cytoplasm] + Glycyl-L-aspartate [periplasm] + H2O [cytoplasm] -> ADP [cytoplasm] + Glycyl-L-aspartate [cytoplasm] + H+ [cytoplasm] + phosphate [cytoplasm]. Glycyl-L-aspartate transport via ABC system, periplasmatic, no gene assigned.
- glycine betaine [extracellular] <-> glycine betaine [periplasm]. glycine betaine diffusion extracellular to periplasm, no gene assigned.
- glycine betaine [periplasm] + H+ [periplasm] <-> glycine betaine [cytoplasm] + H+ [cytoplasm]. Glycine betaine transport via proton symport, reversible, periplasmatic, no gene assigned.
- Gly-Cys [extracellular] <-> Gly-Cys [periplasm]. Gly-Cys diffusion extracellular to periplasm, no gene assigned.
- ATP [cytoplasm] + Gly-Cys [periplasm] + H2O [cytoplasm] -> ADP [cytoplasm] + Gly-Cys [cytoplasm] + H+ [cytoplasm] + phosphate [cytoplasm]. Gly-Cys ABC transporter, periplasmatic, no gene assigned.
- Glycyl-L-glutamine [extracellular] <-> Glycyl-L-glutamine [periplasm]. Glycyl-L-glutamine diffusion extracellular to periplasm, no gene assigned.
- ATP [cytoplasm] + Glycyl-L-glutamine [periplasm] + H2O [cytoplasm] -> ADP [cytoplasm] + Glycyl-L-glutamine [cytoplasm] + H+ [cytoplasm] + phosphate [cytoplasm]. Glycyl-L-glutamine transport via ABC system, periplasmatic, no gene assigned.
- Glycyl-L-glutamate [extracellular] <-> Glycyl-L-glutamate [periplasm]. Glycyl-L-glutamate diffusion extracellular to periplasm, no gene assigned.
- ATP [cytoplasm] + Glycyl-L-glutamate [periplasm] + H2O [cytoplasm] -> ADP [cytoplasm] + Glycyl-L-glutamate [cytoplasm] + H+ [cytoplasm] + phosphate [cytoplasm]. Glycyl-L-glutamate transport via ABC system, periplasmatic, no gene assigned.
- Glycylleucine [extracellular] <-> Glycylleucine [periplasm]. Glycylleucine diffusion extracellular to periplasm, no gene assigned.
- Glycylleucine [periplasm] + H+ [periplasm] -> Glycylleucine [cytoplasm] + H+ [cytoplasm]. Transport of Glycylleucine by the Apical Pept1 Amino Acid Transporters, periplasmatic, no gene assigned.
- Glycyl-L-methionine [extracellular] <-> Glycyl-L-methionine [periplasm]. Glycyl-L-methionine diffusion extracellular to periplasm, no gene assigned.
- ATP [cytoplasm] + Glycyl-L-methionine [periplasm] + H2O [cytoplasm] -> ADP [cytoplasm] + Glycyl-L-methionine [cytoplasm] + H+ [cytoplasm] + phosphate [cytoplasm]. Glycyl-L-methionine transport via ABC system, periplasmatic, no gene assigned.
- Glycylphenylalanine [extracellular] <-> Glycylphenylalanine [periplasm]. Glycylphenylalanine diffusion extracellular to periplasm, no gene assigned.
- ATP [cytoplasm] + Glycylphenylalanine [periplasm] + H2O [cytoplasm] -> ADP [cytoplasm] + Glycylphenylalanine [cytoplasm] + H+ [cytoplasm] + phosphate [cytoplasm]. Glycyl-L-phenylalanine transport via ABC system, periplasmatic, no gene assigned.
- Glycylproline [extracellular] <-> Glycylproline [periplasm]. Glycylproline diffusion extracellular to periplasm, no gene assigned.
- ATP [cytoplasm] + Glycylproline [periplasm] + H2O [cytoplasm] -> ADP [cytoplasm] + Glycylproline [cytoplasm] + H+ [cytoplasm] + phosphate [cytoplasm]. Glycyl-L-proline transport via ABC system, periplasmatic, no gene assigned.
- Glycyl-L-tyrosine [extracellular] <-> Glycyl-L-tyrosine [periplasm]. Glycyl-L-tyrosine diffusion extracellular to periplasm, no gene assigned.
- ATP [cytoplasm] + Glycyl-L-tyrosine [periplasm] + H2O [cytoplasm] -> ADP [cytoplasm] + Glycyl-L-tyrosine [cytoplasm] + H+ [cytoplasm] + phosphate [cytoplasm]. Glycyl-L-tyrosine transport via ABC system, periplasmatic, no gene assigned.
- Glycine [extracellular] <-> Glycine [periplasm]. Glycine diffusion extracellular to periplasm, no gene assigned.
- H2O [extracellular] <-> H2O [periplasm]. Water diffusion extracellular to periplasm, no gene assigned.
- H2O [periplasm] <-> H2O [cytoplasm]. H2O Transport via Diffusion, periplasmatic, no gene assigned.
- ATP [cytoplasm] + H2O [cytoplasm] + Hg2+ [cytoplasm] -> ADP [cytoplasm] + H+ [cytoplasm] + Hg2+ [periplasm] + phosphate [cytoplasm]. Mercury (Hg+2) ABC transporter, periplasmatic, no gene assigned.
- Hg2+ [extracellular] <-> Hg2+ [periplasm]. Hg2+ diffusion extracellular to periplasm, no gene assigned.
- L-histidine [extracellular] <-> L-histidine [periplasm]. L-histidine diffusion extracellular to periplasm, no gene assigned.
- ATP [cytoplasm] + H2O [cytoplasm] + L-histidine [periplasm] -> ADP [cytoplasm] + H+ [cytoplasm] + L-histidine [cytoplasm] + phosphate [cytoplasm]. L-histidine transport via ABC system, periplasmatic (EC 3.6.3.21), no gene assigned.
- H+ [extracellular] <-> H+ [periplasm]. proton diffusion extracellular to periplasm, no gene assigned.
- potassium [extracellular] <-> potassium [periplasm]. potassium diffusion extracellular to periplasm, no gene assigned.
- potassium [periplasm] <-> potassium [cytoplasm]. potassium transport via uniport reversible (facilitated diffusion), periplasmatic, no gene assigned.
- L-lactate [extracellular] <-> L-lactate [periplasm]. L-lactate diffusion extracellular to periplasm, no gene assigned.
- H+ [periplasm] + L-lactate [periplasm] <-> H+ [cytoplasm] + L-lactate [cytoplasm]. L-Lactate Reversible Transport via Proton Symport, periplasmatic, no gene assigned.
- Glycodeoxycholic Acid [extracellular] <-> Glycodeoxycholic Acid [periplasm]. Glycodeoxycholic Acid diffusion extracellular to periplasm, no gene assigned.
- L-malate [extracellular] <-> L-malate [periplasm]. (S)-malate(2-) diffusion extracellular to periplasm, no gene assigned.
- L-malate [periplasm] + Sodium [periplasm] <-> L-malate [cytoplasm] + Sodium [cytoplasm]. na1[c]/malate symporter, periplasmatic, no gene assigned.
- H+ [periplasm] + L-malate [periplasm] <-> H+ [cytoplasm] + L-malate [cytoplasm]. L-malate reversible transport via proton symport, periplasmatic, no gene assigned.
- L-methionyl-L-alanine [extracellular] <-> L-methionyl-L-alanine [periplasm]. L-methionyl-L-alanine diffusion extracellular to periplasm, no gene assigned.
- ATP [cytoplasm] + H2O [cytoplasm] + L-methionyl-L-alanine [periplasm] -> ADP [cytoplasm] + H+ [cytoplasm] + L-methionyl-L-alanine [cytoplasm] + phosphate [cytoplasm]. L-methionyl-L-alanine transport via ABC system, periplasmatic, no gene assigned.
- L-methionine-R-sulfoxide [extracellular] <-> L-methionine-R-sulfoxide [periplasm]. L-methionine-R-sulfoxide diffusion extracellular to periplasm, no gene assigned.
- ATP [cytoplasm] + H2O [cytoplasm] + L-methionine-R-sulfoxide [periplasm] -> ADP [cytoplasm] + H+ [cytoplasm] + L-methionine-R-sulfoxide [cytoplasm] + phosphate [cytoplasm]. L-methionine R-oxide transport via ABC system, periplasmatic, no gene assigned.
- L-Methionine Sulfoxide [extracellular] <-> L-Methionine Sulfoxide [periplasm]. L-Methionine Sulfoxide diffusion extracellular to periplasm, no gene assigned.
- ATP [cytoplasm] + H2O [cytoplasm] + L-Methionine Sulfoxide [periplasm] -> ADP [cytoplasm] + H+ [cytoplasm] + L-Methionine Sulfoxide [cytoplasm] + phosphate [cytoplasm]. L-methionine S-oxide transport via ABC system, periplasmatic, no gene assigned.
- D-Methionine [extracellular] <-> D-Methionine [periplasm]. D-Methionine diffusion extracellular to periplasm, no gene assigned.
- ATP [cytoplasm] + H2O [cytoplasm] + D-Methionine [periplasm] -> ADP [cytoplasm] + H+ [cytoplasm] + D-Methionine [cytoplasm] + phosphate [cytoplasm]. D-methionine transport via ABC system, periplasmatic, no gene assigned.
- L-methionine [extracellular] <-> L-methionine [periplasm]. L-methionine diffusion extracellular to periplasm, no gene assigned.
- ATP [cytoplasm] + H2O [cytoplasm] + L-methionine [periplasm] -> ADP [cytoplasm] + H+ [cytoplasm] + L-methionine [cytoplasm] + phosphate [cytoplasm]. L-methionine transport via ABC system, periplasmatic, no gene assigned.
- magnesium [extracellular] <-> magnesium [periplasm]. magnesium diffusion extracellular to periplasm, no gene assigned.
- ATP [cytoplasm] + H2O [cytoplasm] + magnesium [periplasm] -> ADP [cytoplasm] + H+ [cytoplasm] + magnesium [cytoplasm] + phosphate [cytoplasm]. magnesium transport via ABC system, periplasmatic, no gene assigned.
- magnesium [cytoplasm] <-> magnesium [periplasm]. magnesium transport in/out via permease (no H+), periplasmatic, no gene assigned.
- Menaquinone 8 [cytoplasm] <-> Menaquinone 8 [periplasm]. Menaquinone Secretion/ Uptake (Menaquinone 8), periplasmatic, no gene assigned.
- Menaquinone 8 [extracellular] <-> Menaquinone 8 [periplasm]. Menaquinone 8 diffusion extracellular to periplasm, no gene assigned.
- Mn2+ [extracellular] <-> Mn2+ [periplasm]. Mn2+ diffusion extracellular to periplasm, no gene assigned.
- ATP [cytoplasm] + H2O [cytoplasm] + Mn2+ [periplasm] -> ADP [cytoplasm] + H+ [cytoplasm] + Mn2+ [cytoplasm] + phosphate [cytoplasm]. manganese transport via ABC system, periplasmatic, no gene assigned.
- Nitrous oxide [extracellular] <-> Nitrous oxide [periplasm]. Nitrous oxide diffusion extracellular to periplasm, no gene assigned.
- Sodium [extracellular] <-> Sodium [periplasm]. Sodium diffusion extracellular to periplasm, no gene assigned.
- Nicotinate [extracellular] <-> Nicotinate [periplasm]. Nicotinate diffusion extracellular to periplasm, no gene assigned.
- Nicotinate [periplasm] -> Nicotinate [cytoplasm]. Uptake of Nicotinic Acid , periplasmatic, no gene assigned.
- H+ [periplasm] + Sodium [cytoplasm] -> H+ [cytoplasm] + Sodium [periplasm]. sodium transport out via proton antiport, periplasmatic, no gene assigned.
- Nitrosochloramphenicol [extracellular] <-> Nitrosochloramphenicol [periplasm]. Nitrosochloramphenicol diffusion extracellular to periplasm, no gene assigned.
- Nitrosochloramphenicol [periplasm] <-> Nitrosochloramphenicol [cytoplasm]. Nitrosochloramphenicol transport, reversible, hypothetical reaction, periplasmatic, no gene assigned.
- Ammonium [periplasm] <-> Ammonium [cytoplasm]. Transport of Ammonium ion, periplasmatic, no gene assigned.
- Ammonium [extracellular] <-> Ammonium [periplasm]. Ammonium diffusion extracellular to periplasm, no gene assigned.
- NMN [extracellular] <-> NMN [periplasm]. NMN diffusion extracellular to periplasm, no gene assigned.
- NMN [periplasm] -> NMN [cytoplasm]. NMN permease, periplasmatic, no gene assigned.
- Nitrite [extracellular] <-> Nitrite [periplasm]. Nitrite diffusion extracellular to periplasm, no gene assigned.
- H+ [periplasm] + Nitrite [periplasm] <-> H+ [cytoplasm] + Nitrite [cytoplasm]. nitrite transport in via proton symport, reversible, periplasmatic, no gene assigned.
- Nitrite [cytoplasm] + Nitrate [periplasm] -> Nitrite [periplasm] + Nitrate [cytoplasm]. nitrate transport in via nitrite antiport, periplasmatic, no gene assigned.
- Nitrate [extracellular] <-> Nitrate [periplasm]. Nitrate diffusion extracellular to periplasm, no gene assigned.
- ATP [cytoplasm] + H2O [cytoplasm] + Nitrate [periplasm] -> ADP [cytoplasm] + H+ [cytoplasm] + Nitrate [cytoplasm] + phosphate [cytoplasm]. nitrate transport via ABC system, periplasmatic (EC 3.6.3.26), no gene assigned.
- H+ [periplasm] + Nitrate [periplasm] -> H+ [cytoplasm] + Nitrate [cytoplasm]. nitrate transport in via proton symport, periplasmatic, no gene assigned.
- Nitric oxide [extracellular] <-> Nitric oxide [periplasm]. Nitric oxide diffusion extracellular to periplasm, no gene assigned.
- Nitrazepam, Benzalin, Neozepam [extracellular] <-> Nitrazepam, Benzalin, Neozepam [periplasm]. Nitrazepam, Benzalin, Neozepam diffusion extracellular to periplasm, no gene assigned.
- Nitrazepam, Benzalin, Neozepam [periplasm] <-> Nitrazepam, Benzalin, Neozepam [cytoplasm]. Nitrazepam transport, reversible, hypothetical reaction, periplasmatic, no gene assigned.
- O2 [periplasm] -> O2 [cytoplasm]. O2 transport in via diffusion, periplasmatic, no gene assigned.
- O2 [extracellular] <-> O2 [periplasm]. O2 diffusion extracellular to periplasm, no gene assigned.
- oxalate(2-) [cytoplasm] -> oxalate(2-) [periplasm]. Oxalate secretion by diffusion, periplasmatic, no gene assigned.
- oxalate(2-) [extracellular] <-> oxalate(2-) [periplasm]. oxalate(2-) diffusion extracellular to periplasm, no gene assigned.
- Lead [extracellular] <-> Lead [periplasm]. Lead diffusion extracellular to periplasm, no gene assigned.
- ATP [cytoplasm] + H2O [cytoplasm] + Lead [cytoplasm] -> ADP [cytoplasm] + H+ [cytoplasm] + Lead [periplasm] + phosphate [cytoplasm]. Lead (Pb+2) ABC transporter, periplasmatic, no gene assigned.
- Protoheme [extracellular] <-> Protoheme [periplasm]. Protoheme diffusion extracellular to periplasm, no gene assigned.
- ATP [cytoplasm] + H2O [cytoplasm] + Protoheme [periplasm] -> ADP [cytoplasm] + H+ [cytoplasm] + Protoheme [cytoplasm] + phosphate [cytoplasm]. Heme transport via ABC system, periplasmatic, no gene assigned.
- Pimelate [extracellular] <-> Pimelate [periplasm]. Pimelate diffusion extracellular to periplasm, no gene assigned.
- Pimelate [periplasm] <-> Pimelate [cytoplasm]. pimelate transport via diffusion, reversible, periplasmatic, no gene assigned.
- ATP [cytoplasm] + H2O [cytoplasm] + phosphate [periplasm] -> ADP [cytoplasm] + H+ [cytoplasm] + 2 phosphate [cytoplasm]. phosphate transport via ABC system, periplasmatic, no gene assigned.
- H+ [periplasm] + phosphate [periplasm] <-> H+ [cytoplasm] + phosphate [cytoplasm]. Transport of Orthophosphate, periplasmatic, no gene assigned.
- phosphate [extracellular] <-> phosphate [periplasm]. hydrogenphosphate diffusion extracellular to periplasm, no gene assigned.
- (R)-Pantothenate [extracellular] <-> (R)-Pantothenate [periplasm]. (R)-Pantothenate diffusion extracellular to periplasm, no gene assigned.
- Sodium [periplasm] + (R)-Pantothenate [periplasm] -> Sodium [cytoplasm] + (R)-Pantothenate [cytoplasm]. Pantothenate sodium symporter, periplasmatic, no gene assigned.
- H+ [cytoplasm] + Diphosphate [cytoplasm] -> H+ [periplasm] + Diphosphate [periplasm]. Diphosphate export via proton symport, periplasmatic, no gene assigned.
- Diphosphate [extracellular] <-> Diphosphate [periplasm]. Diphosphate diffusion extracellular to periplasm, no gene assigned.
- L-proline [extracellular] <-> L-proline [periplasm]. L-proline diffusion extracellular to periplasm, no gene assigned.
- Sodium [periplasm] + L-proline [periplasm] <-> Sodium [cytoplasm] + L-proline [cytoplasm]. proline transporter, periplasmatic, no gene assigned.
- Putrescine [extracellular] <-> Putrescine [periplasm]. Putrescine diffusion extracellular to periplasm, no gene assigned.
- ATP [cytoplasm] + H2O [cytoplasm] + Putrescine [periplasm] -> ADP [cytoplasm] + H+ [cytoplasm] + phosphate [cytoplasm] + Putrescine [cytoplasm]. Putrescine-ABC transport, periplasmatic (EC 3.6.3.31), no gene assigned.
- Riboflavin [extracellular] <-> Riboflavin [periplasm]. Riboflavin diffusion extracellular to periplasm, no gene assigned.
- H+ [periplasm] + Riboflavin [periplasm] <-> H+ [cytoplasm] + Riboflavin [cytoplasm]. riboflavin transport in via proton symport reversible, periplasmatic, no gene assigned.
- L-serine [extracellular] <-> L-serine [periplasm]. L-serine diffusion extracellular to periplasm, no gene assigned.
- H+ [periplasm] + L-serine [periplasm] <-> H+ [cytoplasm] + L-serine [cytoplasm]. L-serine reversible transport via proton symport, periplasmatic, no gene assigned.
- sulfate [extracellular] <-> sulfate [periplasm]. sulfate diffusion extracellular to periplasm, no gene assigned.
- H+ [periplasm] + sulfate [periplasm] <-> H+ [cytoplasm] + sulfate [cytoplasm]. sulfate transport in via proton symport, periplasmatic, no gene assigned.
- ATP [cytoplasm] + H2O [cytoplasm] + sulfate [periplasm] -> ADP [cytoplasm] + H+ [cytoplasm] + phosphate [cytoplasm] + sulfate [cytoplasm]. sulfate transport via ABC system, periplasmatic (EC 3.6.3.25), no gene assigned.
- Spermidine [extracellular] <-> Spermidine [periplasm]. Spermidine diffusion extracellular to periplasm, no gene assigned.
- ATP [cytoplasm] + H2O [cytoplasm] + Spermidine [periplasm] -> ADP [cytoplasm] + H+ [cytoplasm] + phosphate [cytoplasm] + Spermidine [cytoplasm]. spermidine transport via ABC system, periplasmatic (EC 3.6.3.31), no gene assigned.
- Succinate [extracellular] <-> Succinate [periplasm]. Succinate diffusion extracellular to periplasm, no gene assigned.
- H+ [periplasm] + Succinate [periplasm] <-> H+ [cytoplasm] + Succinate [cytoplasm]. succinate transport via proton symport, periplasmatic, no gene assigned.
- Taurine [extracellular] <-> Taurine [periplasm]. Taurine diffusion extracellular to periplasm, no gene assigned.
- taurocholate [extracellular] <-> taurocholate [periplasm]. Taurocholate diffusion extracellular to periplasm, no gene assigned.
- taurochenodeoxycholate [extracellular] <-> taurochenodeoxycholate [periplasm]. taurochenodeoxycholate diffusion extracellular to periplasm, no gene assigned.
- Taurodeoxycholic acid [extracellular] <-> Taurodeoxycholic acid [periplasm]. Taurodeoxycholic acid diffusion extracellular to periplasm, no gene assigned.
- Thiamin [extracellular] <-> Thiamin [periplasm]. Thiamin diffusion extracellular to periplasm, no gene assigned.
- ATP [cytoplasm] + H2O [cytoplasm] + Thiamin [periplasm] -> ADP [cytoplasm] + H+ [cytoplasm] + phosphate [cytoplasm] + Thiamin [cytoplasm]. thiamine transport via ABC system, periplasmatic, no gene assigned.
- thiosulfate(2-) [extracellular] <-> thiosulfate(2-) [periplasm]. thiosulfate(2-) diffusion extracellular to periplasm, no gene assigned.
- ATP [cytoplasm] + H2O [cytoplasm] + thiosulfate(2-) [periplasm] -> ADP [cytoplasm] + H+ [cytoplasm] + phosphate [cytoplasm] + thiosulfate(2-) [cytoplasm]. thiosulfate transport via ABC system, periplasmatic (EC 3.6.3.25), no gene assigned.
- uracil [extracellular] <-> uracil [periplasm]. uracil diffusion extracellular to periplasm, no gene assigned.
- H+ [periplasm] + uracil [periplasm] <-> H+ [cytoplasm] + uracil [cytoplasm]. uracil transport in via proton symport reversible, periplasmatic, no gene assigned.
- Zinc [extracellular] <-> Zinc [periplasm]. Zinc diffusion extracellular to periplasm, no gene assigned.
- ATP [cytoplasm] + H2O [cytoplasm] + Zinc [periplasm] -> ADP [cytoplasm] + H+ [cytoplasm] + phosphate [cytoplasm] + Zinc [cytoplasm]. zinc transport via ABC system, periplasmatic (EC 3.6.3.5), no gene assigned.